MetaCyc:L-glutamate biosynthesis V in an organism or community that the file does not name
Subsystem of Model Exported from COBRA Toolbox (emilpaulitz/PCM), a genome-scale metabolic model of an organism or community that the file does not name. It holds 3 reactions and 3 genes.

1. L-glutamate:ferredoxin oxidoreductase (transaminating) (R00021_EXP_1), EC 1.4.7.1
   alpha-Ketoglutarate, 2-Oxoglutarate + Glutamine + 2 H+, proton + 2 Reduced ferredoxin -> 2 Glutamate + 2 Oxidized ferredoxin  (chloroplast)
   Genes: ATAre_1_2G39450

2. L-glutamate:ferredoxin oxidoreductase (transaminating) (R00021_EXP_2), EC 1.4.7.1
   alpha-Ketoglutarate, 2-Oxoglutarate + Glutamine + 2 H+, proton + 2 Reduced ferredoxin -> 2 Glutamate + 2 Oxidized ferredoxin  (chloroplast)
   Genes: ATAre_1_5G13010

3. L-glutamate:ferredoxin oxidoreductase (transaminating) (R00021_EXP_3), EC 1.4.7.1
   alpha-Ketoglutarate, 2-Oxoglutarate + Glutamine + 2 H+, proton + 2 Reduced ferredoxin -> 2 Glutamate + 2 Oxidized ferredoxin  (chloroplast)
   Genes: ATAre_1_5G51380

Genes: ATAre_1_2G39450, ATAre_1_5G13010, ATAre_1_5G51380